AGORA 1.03 Streptococcus sp. I-P16: Butanoate metabolism
Organism: Streptococcus sp. I-P16
5 reactions and 8 genes.

reaction | equation | compartment | EC | gene rule | PMID
acetolactate decarboxylase | (S)-2-Acetolactate + proton -> (R)-Acetoin + carbon dioxide | cytosol | 4.1.1.5 | 1156433.4.peg.1170 | -
acetoin dehydrogenase | (R)-Acetoin + Nicotinamide adenine dinucleotide -> Diacetyl + proton + Nicotinamide adenine dinucleotide - reduced | cytosol | 1.1.1.303 | 1156433.4.peg.938 or 1156433.4.peg.1005 | -
acetoin dehydrogenase complex | (R)-Acetoin + Coenzyme A + Nicotinamide adenine dinucleotide <-> acetaldehyde + Acetyl-CoA + proton + Nicotinamide adenine dinucleotide - reduced | cytosol | - | 1156433.4.peg.795 and 1156433.4.peg.794 and 1156433.4.peg.793 and 1156433.4.peg.792 | -
R R butanediol dehydrogenase | R R 2 3 Butanediol + Nicotinamide adenine dinucleotide <-> (R)-Acetoin + proton + Nicotinamide adenine dinucleotide - reduced | cytosol | 1.1.1.4 | (1156433.4.peg.938 or 1156433.4.peg.1005) or 1156433.4.peg.1419 | -
(S,S)-Butane-2,3-diol:NAD+ oxidoreductase | (S,S)-2,3-Butanediol + Nicotinamide adenine dinucleotide <-> (S)-Acetoin + proton + Nicotinamide adenine dinucleotide - reduced | cytosol | - | 1156433.4.peg.1419 | -

Genes: 1156433.4.peg.1170, 1156433.4.peg.938, 1156433.4.peg.1005, 1156433.4.peg.795, 1156433.4.peg.794, 1156433.4.peg.793, 1156433.4.peg.792, 1156433.4.peg.1419